Fatty Acid Biosynthesis (SMP0449089)

Organism: Escherichia coli O103:H2 str. 12009
Category: Metabolite Pathway / Metabolic

Description:
The fatty acid biosynthesis starts from acetyl-CoA reacting either with a holo-[acp] through a 3-oxoacyl-[acp] synthase 3 resulting in an acetyl-[acp] or react with hydrogen carbonate through an ATP driven acetyl-CoA carboxylase resulting in a malonyl-CoA. Malonyl-CoA reacts with a holo-acp] through a malonyl-CoA-ACP transacylase resulting in a malonyl-[acp]. This compound can react with a KASI protein resulting in an acetyl-[acp]. A malonyl-[acp] can also react with an acetyl-[acp] through KASI and KASII or with acetyl-CoA through a beta-ketoacyl-ACP synthase to produce an acetoacetyl-[acp]. An acetoacetyl-[acp] is also known as a 3-oxoacyl-[acp]. A 3-oxoacyl-[acp] is reduced through a NDPH mediated 3-oxoacyl-[acp] reductase resulting in a (3R)-3-hydroxyacyl-[acp] (R3 hydroxydecanoyl-[acp]) which can either join the fatty acid metabolism, be dehydrated by an 3R-hydroxymyristoyl-[acp] dehydratase to produce a trans-2-enoyl-[acp] or be dehydrated by a hydroxydecanoyl-[acp] to produce a trans-delta2 decenoyl-[acp]. Trans-2-enoyl-[acp] is reduced by a NADH driven enoyl-[acp] reductase resulting in a 2,3,4-saturated fatty acyl-[acp]. This product then reacts with malonyl-[acp] through KASI and KASII resulting in a holo-acyl carrier protein and a 3- oxoacyl-[acp]. Trans-delta2 decenoyl-[acp] reacts with a 3-hydroxydecanoyl-[acp] dehydrase producing a cis-delta 3-decenoyl-ACP. This product then reacts with KASI to produce a 3-oxo-cis-delta5-dodecenoyl-[acp], which in turn is reduced by a NADPH driven 3-oxoacyl-[acp] resulting in a 3R-hydroxy cis delta5-dodecenoyl-acp. This product is dehydrated by a (3R)-hydroxymyristoyl-[acp] dehydratase resulting in a trans-delta 3- cis-delta 5-dodecenoyl-[acp] which in turn is reduced by a NADH driven enoyl-[acp] reductase resulting in a cis-delta5-dodecenoyl-acp which becomes a metabolite of fatty acid metabolism

References:
PMID 1355089, PMID 9339543, PMID 9278503, PMID 3040739, PMID 3040734, PMID 9205837, PMID 1682920, PMID 1370469, PMID 2660106, PMID 2575489, PMID 1339356, PMID 1314802, PMID 7700236, PMID 3076376, PMID 7768872, PMID 3549687, PMID 9013860, PMID 3277952